# De Novo Triacylglycerol Biosynthesis TG(22:0/i-18:0/16:0) (SMP0142392, PW144060)

Organism: Mus musculus
Category: Metabolite Pathway / Metabolic
Propagated by homology from PW037560

## Description
A triglyceride (TG, triacylglycerol, TAG, or triacylglyceride) is an ester derived from glycerol and three fatty acids. Triglycerides are the main constituents of body fat in humans and other animals, as well as vegetable fat. They are also present in the blood to enable the bidirectional transference of adipose fat and blood glucose from the liver, and are a major component of human skin oils. (Wikipedia) De novo biosynthesis of triglycerides is also known as the phosphatidic acid pathway, and it is mainly associated with the liver and adipose tissue. All membrane-localized enzymes are coloured dark green in the image. First, dihydroxyacetone phosphate (or glycerone phosphate) from glycolysis is used by the cytosolic enzyme glycerol-3-phosphate dehydrogenase [NAD(+)] to synthesize sn-glycerol 3-phosphate. Second, the mitochondrial outer membrane enzyme glycerol-3-phosphate acyltransferase esterifies an acyl-group to the sn-1 position of sn-glycerol 3-phosphate to form 1-acyl-sn-glycerol 3-phosphate (lysophosphatidic acid or LPA). The next three steps are localized to the endoplasmic reticulum membrane. The enzyme 1-acyl-sn-glycerol-3-phosphate acyltransferase converts LPA into phosphatidic acid (1,2-diacyl-sn-glycerol 3-phosphate) by esterifying an acyl-group to the sn-2 position of the glycerol backbone. Next, magnesium-dependent phosphatidate phosphatase catalyzes the conversion of phosphatidic acid into diacylglycerol. Last, the enzyme diacylglycerol O-acyltransferase synthesizes triacylglycerol from diacylglycerol and a fatty acyl-CoA.

## Reactions among these elements
1. Dihydroxyacetone phosphate + NADH => Glycerol 3-phosphate + NAD; catalysed by Glycerol-3-phosphate dehydrogenase [NAD(+)], cytoplasmic (Gpd1)
2. Docosanoyl-CoA + Glycerol 3-phosphate => Coenzyme A + LysoPA(22:0/0:0); catalysed by Glycerol-3-phosphate acyltransferase (Gpam)
3. LysoPA(22:0/0:0) + Isooctadecanoyl-CoA => Coenzyme A + PA(22:0/i-18:0); catalysed by 1-Acyl-sn-glycerol-3-phosphate acyltransferase (Agpat2)
4. PA(22:0/i-18:0) + Water => DG(22:0/i-18:0/0:0) + Phosphate; catalysed by Phosphatidate phosphatase (Lpin1)

## Proteins
Glycerol-3-phosphate dehydrogenase [NAD(+)], cytoplasmic (Gpd1, P13707); Glycerol-3-phosphate dehydrogenase [NAD(+)], cytoplasmic (Gpd1, Q5DTS5); Glycerol-3-phosphate acyltransferase; 1-acyl-sn-glycerol-3-phosphate acyltransferase

## Genes in the diagram
Gpam, Agpat1, Lpin1, Dgat1

## Metabolites
Coenzyme A; DG(22:0/i-18:0/0:0); Dihydroxyacetone phosphate; Docosanoyl-CoA; Glycerol 3-phosphate; Hydrogen Ion; Isooctadecanoyl-CoA; LysoPA(22:0/0:0); NAD; NADH; PA(22:0/i-18:0); Phosphate; TG(22:0/i-18:0/16:0); Water

## References
PMID 3027100, PMID 3755721, PMID 3015943, PMID 1721057, PMID 16682971, PMID 16141072, PMID 9299423, PMID 14656967, PMID 15367102, PMID 11792863, PMID 11138012, PMID 9789033